# Metabolic pathways - Fusarium musae (part 8 of 11)
KEGG pathway fmu01100
Organism: Fusarium musae (Eukaryotes > Fungi > Ascomycetes > Sordariomycetes)
Derived from the reference map by orthology, which does not show that the pathway is active here.

Further reactions:
* Sinapate <=> Sinapoyl-CoA. ATP + Sinapate + CoA <=> AMP + Diphosphate + Sinapoyl-CoA (R02221, EC 6.2.1.12). Catalysed by 4-coumarate--CoA ligase: J7337_005892, J7337_009065, J7337_012430.
* 5-Hydroxyferulic acid <=> 5-Hydroxyferuloyl-CoA. 5-Hydroxyferulic acid + CoA + ATP <=> 5-Hydroxyferuloyl-CoA + AMP + Diphosphate (R06583, EC 6.2.1.12). Catalysed by 4-coumarate--CoA ligase: J7337_005892, J7337_009065, J7337_012430.
* 4-Coumaryl alcohol <=> p-Hydroxyphenyl lignin (R04007, EC 1.11.1.21). Catalysed by catalase-peroxidase: J7337_013457, KATG2.
* Coniferyl alcohol <=> Guaiacyl lignin (R02596, EC 1.11.1.21). Catalysed by catalase-peroxidase: J7337_013457, KATG2.
* Sinapyl alcohol <=> Syringyl lignin (R03919, EC 1.11.1.21). Catalysed by catalase-peroxidase: J7337_013457, KATG2.
* cis-Aconitate <=> Itaconate. cis-Aconitate <=> Itaconate + CO2 (R02243, EC 4.1.1.6). Catalysed by aconitate decarboxylase: J7337_000959.
* Versicolorin B <=> Dihydrodemethylsterigmatocystin (R10480). Catalysed by sterigmatocystin biosynthesis cytochrome P450 monooxygenase: J7337_011715.
* D-Ribulose 5-phosphate <=> D-Ribulose. ATP + D-Ribulose <=> ADP + D-Ribulose 5-phosphate (R01526, EC 2.7.1.47). Catalysed by D-ribulokinase: J7337_000454.
* GMP <=> GDP. GDP + H2O <=> GMP + Orthophosphate (R00328, EC 3.6.1.5). Catalysed by Golgi apyrase: J7337_011738.
* GDP <=> GTP. GTP + H2O <=> GDP + Orthophosphate (R00335, EC 3.6.1.5). Catalysed by Golgi apyrase: J7337_011738.
* Guanosine 3'-diphosphate 5'-triphosphate <=> Guanosine 3',5'-bis(diphosphate). Guanosine 3'-diphosphate 5'-triphosphate + H2O <=> Guanosine 3',5'-bis(diphosphate) + Orthophosphate (R03409, EC 3.6.1.11). Catalysed by exopolyphosphatase: J7337_009446.
* GDP <=> GTP. GTP + Pyruvate <=> GDP + Phosphoenolpyruvate (R00430, EC 2.7.1.40). Catalysed by pyruvate kinase: PKI1.
* GTP <=> 3',5'-Cyclic GMP. GTP <=> 3',5'-Cyclic GMP + Diphosphate (R00434, EC 4.6.1.1). Catalysed by adenylate cyclase: J7337_000659.
* Xanthosine 5'-phosphate <=> Xanthosine. Xanthosine 5'-phosphate + H2O <=> Xanthosine + Orthophosphate (R02719, EC 3.1.3.5). Catalysed by 5'/3'-nucleotidase: J7337_003324.
* 1,7-Dimethylxanthine <=> 1,7-Dimethyluric acid. 1,7-Dimethylxanthine + Oxygen + H2O <=> 1,7-Dimethyluric acid + Hydrogen peroxide (R07977, EC 1.17.3.2). Catalysed by xanthine dehydrogenase/oxidase: J7337_000321, J7337_003316.
* dGTP <=> dGMP. dGTP + H2O <=> dGMP + Diphosphate (R01855, EC 3.6.1.-). Catalysed by XTP/dITP diphosphohydrolase: J7337_003159, J7337_011018.
* Deoxyguanosine <=> dGMP. dGMP + H2O <=> Deoxyguanosine + Orthophosphate (R01968, EC 3.1.3.5, 3.1.3.89). Catalysed by 5'/3'-nucleotidase: J7337_003324; 5'-deoxynucleotidase: J7337_008341, J7337_009483.
* Dihydrofolate <=> Folate. Dihydrofolate + NAD+ <=> Folate + NADH + H+ (R02235, EC 1.5.1.3). Catalysed by dihydrofolate reductase: J7337_002409.
* Folate <=> Tetrahydrofolate. Tetrahydrofolate + 2 NAD+ <=> Folate + 2 NADH + 2 H+ (R00937, EC 1.5.1.3). Catalysed by dihydrofolate reductase: J7337_002409.
* Tetrahydrofolate <=> 10-Formyltetrahydrofolate. 10-Formyltetrahydrofolate + H2O <=> Formate + Tetrahydrofolate (R00944, EC 3.5.1.10). Catalysed by formyltetrahydrofolate deformylase: J7337_009295.
* 5,10-Methylenetetrahydrofolate <=> 5-Methyltetrahydrofolate. 5-Methyltetrahydrofolate + NADP+ <=> 5,10-Methylenetetrahydrofolate + NADPH + H+ (R01224, EC 1.5.1.53). Catalysed by methylenetetrahydrofolate reductase (NADPH): J7337_002907, J7337_004132.
* Folinic acid <=> 5,10-Methenyltetrahydrofolate. ATP + Folinic acid + H+ <=> ADP + Orthophosphate + 5,10-Methenyltetrahydrofolate (R02301, EC 6.3.3.2). Catalysed by 5-formyltetrahydrofolate cyclo-ligase: J7337_004395.
* Tetrahydrofolate <=> 10-Formyltetrahydrofolate. L-Methionyl-tRNA + 10-Formyltetrahydrofolate <=> Tetrahydrofolate + N-Formylmethionyl-tRNA (R03940, EC 2.1.2.9). Catalysed by methionyl-tRNA formyltransferase: J7337_005779.
* Tetrahydrofolate <=> 5,10-Methenyltetrahydrofolate. 5'-Phosphoribosylglycinamide + 5,10-Methenyltetrahydrofolate + H2O <=> 5'-Phosphoribosyl-N-formylglycinamide + Tetrahydrofolate (R04326, EC 2.1.2.2). Catalysed by phosphoribosylglycinamide formyltransferase: J7337_008440.
* Folate <=> Tetrahydrofolate. Tetrahydrofolate + 2 NADP+ <=> Folate + 2 NADPH + 2 H+ (R00940, EC 1.5.1.3). Catalysed by dihydrofolate reductase: J7337_002409.
* Dihydrofolate <=> Folate. Dihydrofolate + NADP+ <=> Folate + NADPH + H+ (R02236, EC 1.5.1.3). Catalysed by dihydrofolate reductase: J7337_002409.
* L-Methionine <=> 4-Methylthio-2-oxobutanoic acid. L-Methionine + H2O + Oxygen <=> 4-Methylthio-2-oxobutanoic acid + Ammonia + Hydrogen peroxide (R00648, EC 1.4.3.2). Catalysed by L-amino-acid oxidase: J7337_003706, J7337_009113.
* Thiosulfate <=> Sulfite. Thiosulfate + Cyanide ion <=> Sulfite + Thiocyanate (R01931, EC 2.8.1.1). Catalysed by thiosulfate/3-mercaptopyruvate sulfurtransferase: J7337_000397.
* Sulfate <=> Adenylyl sulfate. ADP + Sulfate <=> Orthophosphate + Adenylyl sulfate (R00530, EC 2.7.7.5). Catalysed by sulfate adenylyltransferase (ADP) / ATP adenylyltransferase: J7337_002260.
* Adenylyl sulfate <=> P1,P4-Bis(5'-adenosyl)tetraphosphate. Adenylyl sulfate + ATP <=> Sulfate + P1,P4-Bis(5'-adenosyl)tetraphosphate (R01618, EC 2.7.7.53). Catalysed by sulfate adenylyltransferase (ADP) / ATP adenylyltransferase: J7337_002260.
* ADP <=> AMP. ADP + H2O <=> AMP + Orthophosphate (R00122, EC 3.6.1.5). Catalysed by Golgi apyrase: J7337_011738.
* AMP <=> Adenosine. ATP + Adenosine <=> ADP + AMP (R00185, EC 2.7.1.20). Catalysed by adenosine kinase: J7337_002697.
* AMP <=> Adenine. AMP + Diphosphate <=> Adenine + 5-Phospho-alpha-D-ribose 1-diphosphate (R00190, EC 2.4.2.7). Catalysed by adenine phosphoribosyltransferase: J7337_001502.
* P1,P4-Bis(5'-adenosyl)tetraphosphate <=> ADP. ADP + ATP <=> Orthophosphate + P1,P4-Bis(5'-adenosyl)tetraphosphate (R00126, EC 2.7.7.53). Catalysed by sulfate adenylyltransferase (ADP) / ATP adenylyltransferase: J7337_002260.
* ATP <=> 3',5'-Cyclic AMP. ATP <=> 3',5'-Cyclic AMP + Diphosphate (R00089, EC 4.6.1.1). Catalysed by adenylate cyclase: J7337_000659.
* dATP <=> dADP. dATP + Pyruvate <=> dADP + Phosphoenolpyruvate (R01138, EC 2.7.1.40). Catalysed by pyruvate kinase: PKI1.
* dADP <=> dAMP. ATP + dAMP <=> ADP + dADP (R01547, EC 2.7.4.3). Catalysed by adenylate kinase: J7337_003465, ADK1; adenylate kinase: J7337_003158.
* dAMP <=> Deoxyadenosine. dAMP + H2O <=> Deoxyadenosine + Orthophosphate (R02088, EC 3.1.3.5, 3.1.3.89). Catalysed by 5'/3'-nucleotidase: J7337_003324; 5'-deoxynucleotidase: J7337_008341, J7337_009483.
* Deoxyadenosine <=> Deoxyinosine. Deoxyadenosine + H2O <=> Deoxyinosine + Ammonia (R02556, EC 3.5.4.4). Catalysed by adenosine deaminase: J7337_002114, J7337_005041; adenosine deaminase CECR1: J7337_004309, J7337_005834.
* Sulfite <=> Sulfate. Sulfite + Oxygen + H2O <=> Sulfate + Hydrogen peroxide (R00533, EC 1.8.3.1). Catalysed by sulfite oxidase: J7337_003194, J7337_007339, J7337_013621.
* Hydrogen sulfide <=> S-Sulfanylglutathione. Hydrogen sulfide + Glutathione + Quinone <=> S-Sulfanylglutathione + Hydroquinone (R11929, EC 1.8.5.8). Catalysed by eukaryotic sulfide quinone oxidoreductase: J7337_012804.
* L-Methionine <=> L-Methionine S-oxide. L-Methionine + Thioredoxin disulfide + H2O <=> L-Methionine S-oxide + Thioredoxin (R02025, EC 1.8.4.14). Catalysed by L-methionine (R)-S-oxide reductase: J7337_005627.
* 1-(5'-Phosphoribosyl)-5-amino-4-imidazolecarboxamide <=> 5-Amino-4-imidazolecarboxyamide. 1-(5'-Phosphoribosyl)-5-amino-4-imidazolecarboxamide + Diphosphate <=> 5-Amino-4-imidazolecarboxyamide + 5-Phospho-alpha-D-ribose 1-diphosphate (R04378, EC 2.4.2.7). Catalysed by adenine phosphoribosyltransferase: J7337_001502.
* Hypoxanthine <=> Adenine. Adenine + H2O <=> Hypoxanthine + Ammonia (R01244, EC 3.5.4.2). Catalysed by adenine deaminase: AAH1 (J7337_000316), J7337_010401.
* Dimethylallyl diphosphate <=> tRNA containing 6-isopentenyladenosine. Dimethylallyl diphosphate + tRNA adenine <=> Diphosphate + tRNA containing 6-isopentenyladenosine (R01122, EC 2.5.1.75). Catalysed by tRNA dimethylallyltransferase: J7337_009341.
* 3-Methyl-2-oxobutanoic acid <=> [Dihydrolipoyllysine-residue (2-methylpropanoyl)transferase] S-(2-methylpropanoyl)dihydrolipoyllysine. 3-Methyl-2-oxobutanoic acid + Enzyme N6-(lipoyl)lysine <=> [Dihydrolipoyllysine-residue (2-methylpropanoyl)transferase] S-(2-methylpropanoyl)dihydrolipoyllysine + CO2 (R01701, EC 1.2.4.4). Catalysed by 2-oxoisovalerate dehydrogenase E1 component subunit alpha: J7337_001970, J7337_003877; 2-oxoisovalerate dehydrogenase E1 component subunit beta: J7337_001971, J7337_008394.
* 2-Oxobutanoate <=> 2-(alpha-Hydroxypropyl)thiamine diphosphate. 2-Oxobutanoate + Thiamin diphosphate <=> 2-(alpha-Hydroxypropyl)thiamine diphosphate + CO2 (R10996, EC 1.2.4.4). Catalysed by 2-oxoisovalerate dehydrogenase E1 component subunit alpha: J7337_001970, J7337_003877; 2-oxoisovalerate dehydrogenase E1 component subunit beta: J7337_001971, J7337_008394.
* 2-(alpha-Hydroxypropyl)thiamine diphosphate <=> Enzyme N6-(S-propyldihydrolipoyl)lysine. 2-(alpha-Hydroxypropyl)thiamine diphosphate + Enzyme N6-(lipoyl)lysine <=> Enzyme N6-(S-propyldihydrolipoyl)lysine + Thiamin diphosphate (R10997, EC 1.2.4.4). Catalysed by 2-oxoisovalerate dehydrogenase E1 component subunit alpha: J7337_001970, J7337_003877; 2-oxoisovalerate dehydrogenase E1 component subunit beta: J7337_001971, J7337_008394.
* (S)-3-Methyl-2-oxopentanoic acid <=> [Dihydrolipoyllysine-residue (2-methylpropanoyl)transferase] S-(2-methylbutanoyl)dihydrolipoyllysine. (S)-3-Methyl-2-oxopentanoic acid + Enzyme N6-(lipoyl)lysine <=> [Dihydrolipoyllysine-residue (2-methylpropanoyl)transferase] S-(2-methylbutanoyl)dihydrolipoyllysine + CO2 (R04225, EC 1.2.4.4). Catalysed by 2-oxoisovalerate dehydrogenase E1 component subunit alpha: J7337_001970, J7337_003877; 2-oxoisovalerate dehydrogenase E1 component subunit beta: J7337_001971, J7337_008394.
* (S)-2-Methylbutanoyl-CoA <=> [Dihydrolipoyllysine-residue (2-methylpropanoyl)transferase] S-(2-methylbutanoyl)dihydrolipoyllysine. (S)-2-Methylbutanoyl-CoA + Enzyme N6-(dihydrolipoyl)lysine <=> CoA + [Dihydrolipoyllysine-residue (2-methylpropanoyl)transferase] S-(2-methylbutanoyl)dihydrolipoyllysine (R03174, EC 2.3.1.168). Catalysed by 2-oxoisovalerate dehydrogenase E2 component (dihydrolipoyl transacylase): J7337_000869, J7337_001969.
* D-Fructose <=> D-Fructose 6-phosphate. ATP + D-Fructose <=> ADP + D-Fructose 6-phosphate (R00760, EC 2.7.1.1). Catalysed by hexokinase: J7337_001039, J7337_002008, J7337_008250, J7337_008411, J7337_013159.
* D-Fructose 1-phosphate <=> Glycerone phosphate. D-Fructose 1-phosphate <=> Glycerone phosphate + D-Glyceraldehyde (R02568, EC 4.1.2.13). Catalysed by fructose-bisphosphate aldolase, class II: J7337_005468, J7337_010368, J7337_010547.
* alpha-D-Glucose <=> beta-D-Glucose (R01602, EC 5.1.3.3). Catalysed by aldose 1-epimerase: J7337_006727, J7337_010296.
* beta-D-Glucose <=> beta-D-Glucose 6-phosphate. ATP + beta-D-Glucose <=> ADP + beta-D-Glucose 6-phosphate (R01600, EC 2.7.1.1). Catalysed by hexokinase: J7337_001039, J7337_002008, J7337_008250, J7337_008411, J7337_013159.
* alpha-D-Glucose <=> Dextrin. Dextrin + H2O <=> D-Glucose + Dextrin (R01791, EC 3.2.1.10, 3.2.1.3). Catalysed by glucoamylase: J7337_006979, J7337_010976; oligo-1,6-glucosidase: J7337_006181, J7337_009239, J7337_011288, J7337_013871.
* CTP <=> CMP. CTP + H2O <=> CMP + Diphosphate (R00515, EC 3.6.1.-). Catalysed by nucleoside triphosphate pyrophosphatase: J7337_001530.
* CMP <=> Cytidine. CMP + H2O <=> Cytidine + Orthophosphate (R00511, EC 3.1.3.5). Catalysed by 5'/3'-nucleotidase: J7337_003324.
* Uridine <=> Uracil. Uridine + H2O <=> Uracil + D-Ribose (R01080, EC 3.2.2.3). Catalysed by uridine nucleosidase: J7337_000848.
* Malonate <=> Malonyl-CoA. ATP + Malonate + CoA <=> AMP + Diphosphate + Malonyl-CoA (R12300, EC 6.2.1.76, 6.2.1.-). Catalysed by malonyl-CoA/methylmalonyl-CoA synthetase: J7337_001618, J7337_003350.
* Uracil <=> Pseudouridine 5'-phosphate. Uracil + D-Ribose 5-phosphate <=> Pseudouridine 5'-phosphate + H2O (R01055, EC 4.2.1.70). Catalysed by pseudouridylate synthase / pseudouridine kinase: J7337_001051.
* CMP <=> Cytidine. ATP + Cytidine <=> ADP + CMP (R00513, EC 2.7.1.48). Catalysed by uridine kinase: J7337_005306.
* CMP <=> Cytidine. UTP + Cytidine <=> UDP + CMP (R00516). Catalysed by uridine kinase: J7337_005306.
* CMP <=> Cytidine. GTP + Cytidine <=> GDP + CMP (R00517, EC 2.7.1.48). Catalysed by uridine kinase: J7337_005306.
* CMP <=> Cytidine. dATP + Cytidine <=> dADP + CMP (R01548). Catalysed by uridine kinase: J7337_005306.
* CMP <=> Cytidine. dGTP + Cytidine <=> dGDP + CMP (R02091). Catalysed by uridine kinase: J7337_005306.
* CMP <=> Cytidine. dCTP + Cytidine <=> dCDP + CMP (R02371). Catalysed by uridine kinase: J7337_005306.
* CMP <=> Cytidine. dUTP + Cytidine <=> dUDP + CMP (R02372). Catalysed by uridine kinase: J7337_005306.
* CTP <=> CDP. CTP + H2O <=> CDP + Orthophosphate (R00569, EC 3.6.1.5). Catalysed by Golgi apyrase: J7337_011738.
* CDP <=> CMP. ATP + CMP <=> ADP + CDP (R00512, EC 2.7.4.14). Catalysed by UMP-CMP kinase: URA6.
* CDP <=> CMP. CDP + H2O <=> CMP + Orthophosphate (R00514, EC 3.6.1.5). Catalysed by Golgi apyrase: J7337_011738.
* UTP <=> UDP. UTP + H2O <=> UDP + Orthophosphate (R00159, EC 3.6.1.5). Catalysed by Golgi apyrase: J7337_011738.
* dUDP <=> dUMP. ATP + dUMP <=> ADP + dUDP (R02098, EC 2.7.4.9). Catalysed by dTMP kinase: J7337_009292.
* dUMP <=> dCMP. dCMP + H2O <=> dUMP + Ammonia (R01663, EC 3.5.4.12). Catalysed by dCMP deaminase: J7337_005895.
* D-Proline <=> 1-Pyrroline-2-carboxylate. D-Proline + Oxygen <=> 1-Pyrroline-2-carboxylate + Hydrogen peroxide (R02894, EC 1.4.3.3). Catalysed by D-amino-acid oxidase: J7337_000052, J7337_000144, J7337_004523, J7337_006168, J7337_008080, J7337_011907.
* Cadaverine <=> 5-Aminopentanal. Cadaverine + H2O + Oxygen <=> 5-Aminopentanal + Ammonia + Hydrogen peroxide (R06740, EC 1.4.3.21). Catalysed by primary-amine oxidase: J7337_005054, J7337_006406, J7337_006437, J7337_007324, J7337_007553, J7337_010162, J7337_012218, J7337_012783, J7337_013471.
* (S)-2,3,4,5-Tetrahydropyridine-2-carboxylate <=> L-Pipecolate. L-Pipecolate + Oxygen <=> (S)-2,3,4,5-Tetrahydropyridine-2-carboxylate + Hydrogen peroxide (R02204, EC 1.5.3.7). Catalysed by sarcosine oxidase / L-pipecolate oxidase: J7337_002170, J7337_007246, J7337_008439, J7337_009465, J7337_010951, J7337_012947, J7337_013311, J7337_013398, J7337_013716.
* D-Serine <=> Pyruvate. D-Serine <=> Pyruvate + Ammonia (R00221, EC 4.3.1.18). Catalysed by D-serine ammonia-lyase: J7337_005329.
* L-Serine <=> Dehydroalanine. L-Serine <=> Dehydroalanine + H2O (R00590, EC 4.3.1.17). Catalysed by L-serine/L-threonine ammonia-lyase: J7337_002945.
* L-Serine <=> L-Cysteine. L-Serine + Hydrogen sulfide <=> L-Cysteine + H2O (R00891, EC 4.2.1.22). Catalysed by cystathionine beta-synthase: J7337_002177.
* L-Serine <=> 5,10-Methylenetetrahydromethanopterin. L-Serine + 5,6,7,8-Tetrahydromethanopterin <=> 5,10-Methylenetetrahydromethanopterin + Glycine + H2O (R09099, EC 2.1.2.1). Catalysed by glycine hydroxymethyltransferase: CBS2_1, J7337_006996, CBS2_2.
* UDP-N-acetyl-alpha-D-glucosamine <=> Chitin. UDP-N-acetyl-alpha-D-glucosamine + Chitin <=> UDP + Chitin (R02335, EC 2.4.1.16). Catalysed by chitin synthase: CHS4 (J7337_000620), J7337_001860, CHS2 (J7337_005298), CHS1_1 (J7337_005750), CHS3 (J7337_005961), J7337_010695, J7337_010708, J7337_010709, CHS1_2 (J7337_013371).
* Chitin <=> N-Acetyl-D-glucosamine. Chitin + H2O <=> N-Acetyl-D-glucosamine + Chitin (R01206, EC 3.2.1.14, 3.2.1.231). Catalysed by chitinase: J7337_000778, J7337_001385, J7337_003290, J7337_003348, J7337_005020, J7337_007956, J7337_008616, J7337_009796, CHIB1 (J7337_010031), J7337_011603, CHI1 (J7337_012440), J7337_012874, J7337_013930; exo-chitodextrinase (reducing end): J7337_003185.
* Chitosan <=> D-Glucosaminide. Chitosan + H2O <=> D-Glucosaminide + Chitosan (R02833, EC 3.2.1.132). Catalysed by chitosanase: J7337_008139.
* Chitin <=> Chitobiose. Chitin + H2O <=> Chitobiose + Chitin (R02334, EC 3.2.1.14). Catalysed by chitinase: J7337_000778, J7337_001385, J7337_003290, J7337_003348, J7337_005020, J7337_007956, J7337_008616, J7337_009796, CHIB1, J7337_011603, CHI1, J7337_012874, J7337_013930.
* Chitobiose <=> N-Acetyl-D-glucosamine. Chitobiose + H2O <=> 2 N-Acetyl-D-glucosamine (R00022, EC 3.2.1.52). Catalysed by beta-N-acetylhexosaminidase: J7337_003681, J7337_008406; hexosaminidase: J7337_000609, J7337_010045.
* Uroporphyrinogen I <=> Coproporphyrinogen I. Uroporphyrinogen I <=> Coproporphyrinogen I + 4 CO2 (R04972, EC 4.1.1.37). Catalysed by uroporphyrinogen decarboxylase: J7337_000534.
* Heme <=> Cytochrome c. Cytochrome c <=> Apocytochrome c + Heme (R02480, EC 4.4.1.17). Catalysed by cytochrome c heme-lyase: J7337_006062, J7337_008648.
* Heme <=> Heme O. Heme + H2O + trans,trans-Farnesyl diphosphate <=> Heme O + Diphosphate (R07411, EC 2.5.1.141). Catalysed by heme o synthase: COX10 (J7337_003244).
* Heme O <=> Heme A. Heme O + H2O + 2 Acceptor <=> Heme A + 2 Reduced acceptor (R07412, EC 1.17.99.9). Catalysed by heme a synthase: J7337_008236.
* L-Proline <=> Hydroxyproline. L-Proline + 2-Oxoglutarate + Oxygen <=> Hydroxyproline + Succinate + CO2 (R01252, EC 1.14.11.2). Catalysed by prolyl 4-hydroxylase: J7337_009675, J7337_013050, J7337_013052.
* Hydroxyproline <=> L-1-Pyrroline-3-hydroxy-5-carboxylate. Hydroxyproline + NAD+ <=> L-1-Pyrroline-3-hydroxy-5-carboxylate + NADH + H+ (R03291, EC 1.5.1.2). Catalysed by pyrroline-5-carboxylate reductase: P5CR, J7337_011347, J7337_013313.
* Hydroxyproline <=> L-1-Pyrroline-3-hydroxy-5-carboxylate. Hydroxyproline + NADP+ <=> L-1-Pyrroline-3-hydroxy-5-carboxylate + NADPH + H+ (R03293, EC 1.5.1.2). Catalysed by pyrroline-5-carboxylate reductase: P5CR, J7337_011347, J7337_013313.
* alpha-D-Ribose 1-phosphate <=> D-Ribose 5-phosphate (R01057, EC 5.4.2.2). Catalysed by phosphoglucomutase: J7337_001150.
* UMP <=> UTP. UTP + H2O <=> UMP + Diphosphate (R00662, EC 3.6.1.-). Catalysed by nucleoside triphosphate pyrophosphatase: J7337_001530.
* UMP <=> Uridine. UMP + H2O <=> Uridine + Orthophosphate (R00963, EC 3.1.3.5). Catalysed by 5'/3'-nucleotidase: J7337_003324.
* UMP <=> Uracil. UMP + Diphosphate <=> Uracil + 5-Phospho-alpha-D-ribose 1-diphosphate (R00966, EC 2.4.2.9). Catalysed by uracil phosphoribosyltransferase: FUR1 (J7337_003163), J7337_011615.
* UMP <=> Uridine. UTP + Uridine <=> UDP + UMP (R00967). Catalysed by uridine kinase: J7337_005306.
* UMP <=> Uridine. GTP + Uridine <=> GDP + UMP (R00968, EC 2.7.1.48). Catalysed by uridine kinase: J7337_005306.
* UMP <=> Uridine. ITP + Uridine <=> IDP + UMP (R00970). Catalysed by uridine kinase: J7337_005306.
* UMP <=> Uridine. dGTP + Uridine <=> dGDP + UMP (R01880). Catalysed by uridine kinase: J7337_005306.
* UMP <=> Uridine. dTTP + Uridine <=> dTDP + UMP (R02097). Catalysed by uridine kinase: J7337_005306.
* UMP <=> Uridine. dCTP + Uridine <=> dCDP + UMP (R02327). Catalysed by uridine kinase: J7337_005306.
* UMP <=> Uridine. dUTP + Uridine <=> dUDP + UMP (R02332). Catalysed by uridine kinase: J7337_005306.
* Riboflavin <=> FMN. FMN + H2O <=> Riboflavin + Orthophosphate (R00548, EC 3.1.3.2). Catalysed by acid phosphatase: J7337_005018, J7337_007424, J7337_009705, J7337_013523, J7337_013566, J7337_013690; low molecular weight phosphotyrosine protein phosphatase: J7337_005944.
* Thiamin diphosphate <=> Thiamin triphosphate. Thiamin diphosphate + ADP <=> Thiamin triphosphate + AMP (R11319, EC 2.7.4.3). Catalysed by adenylate kinase: J7337_003465, ADK1.
* 1-Phosphatidyl-D-myo-inositol <=> Inositol 1-phosphate. 1-Phosphatidyl-D-myo-inositol + H2O <=> Inositol 1-phosphate + 1,2-Diacyl-sn-glycerol (R03332, EC 3.1.4.11, 3.1.4.3, 4.6.1.13). Catalysed by phospholipase C: J7337_007648; 1-phosphatidylinositol phosphodiesterase: J7337_001112, J7337_009491; phosphatidylinositol phospholipase C, delta: J7337_006581, J7337_013241.
* Inositol 1-phosphate <=> myo-Inositol. Inositol 1-phosphate + H2O <=> myo-Inositol + Orthophosphate (R01185, EC 3.1.3.25). Catalysed by myo-inositol-1(or 4)-monophosphatase: J7337_004799, J7337_010714.
* myo-Inositol <=> 2,4,6/3,5-Pentahydroxycyclohexanone. myo-Inositol + NAD+ <=> 2,4,6/3,5-Pentahydroxycyclohexanone + NADH + H+ (R01183, EC 1.1.1.18). Catalysed by myo-inositol 2-dehydrogenase / D-chiro-inositol 1-dehydrogenase: J7337_007977, J7337_008425, J7337_010226, J7337_012123.
* myo-Inositol + CDP-diacylglycerol <=> 1-Phosphatidyl-D-myo-inositol. CDP-diacylglycerol + myo-Inositol <=> CMP + 1-Phosphatidyl-D-myo-inositol (R01802, EC 2.7.8.11). Catalysed by CDP-diacylglycerol--inositol 3-phosphatidyltransferase: J7337_006864.
* 1-Phosphatidyl-D-myo-inositol <=> 1-Phosphatidyl-1D-myo-inositol 3-phosphate. ATP + 1-Phosphatidyl-D-myo-inositol <=> ADP + 1-Phosphatidyl-1D-myo-inositol 3-phosphate (R03362, EC 2.7.1.137). Catalysed by phosphatidylinositol 3-kinase: J7337_008538.
* 1-Phosphatidyl-D-myo-inositol <=> 1-Phosphatidyl-1D-myo-inositol 4-phosphate. 1-Phosphatidyl-1D-myo-inositol 4-phosphate + H2O <=> 1-Phosphatidyl-D-myo-inositol + Orthophosphate (R11680, EC 3.1.3.-). Catalysed by phosphatidylinositol 4-phosphatase: J7337_001463.
* 1-Phosphatidyl-1D-myo-inositol 4-phosphate <=> 1-Phosphatidyl-D-myo-inositol 4,5-bisphosphate. 1-Phosphatidyl-D-myo-inositol 4,5-bisphosphate + H2O <=> 1-Phosphatidyl-1D-myo-inositol 4-phosphate + Orthophosphate (R04404, EC 3.1.3.36). Catalysed by inositol polyphosphate 5-phosphatase INPP5B/F: J7337_010446; synaptojanin: J7337_000649.
* (GlcN)1 (Ino(acyl)-P)1 (Man)3 (EtN)1 (P)1 <=> (GlcN)1 (Ino(acyl)-P)1 (Man)4 (EtN)1 (P)1. Dolichyl phosphate D-mannose + G00149 <=> Dolichyl phosphate + G00140 (R07129, EC 2.4.1.-). Catalysed by GPI mannosyltransferase 4: SMP3 (J7337_002686).
* (GlcN)1 (Ino(acyl)-P)1 (Man)4 (EtN)1 (P)1 <=> (GlcN)1 (Ino(acyl)-P)1 (Man)4 (EtN)2 (P)2. Phosphatidylethanolamine + G00140 <=> 1,2-Diacyl-sn-glycerol + G00141 (R05923, EC 2.7.-.-). Catalysed by GPI ethanolamine phosphate transferase 2/3 subunit F: GPI11; GPI ethanolamine phosphate transferase 3 subunit O: J7337_009555.
* (GlcN)1 (Ino(acyl)-P)1 (Man)4 (EtN)2 (P)2 <=> (GlcN)1 (Ino(acyl)-P)1 (Man)4 (EtN)3 (P)3. Phosphatidylethanolamine + G00141 <=> 1,2-Diacyl-sn-glycerol + G00151 (R05924, EC 2.7.-.-). Catalysed by GPI ethanolamine phosphate transferase 2/3 subunit F: GPI11; ethanolamine phosphate transferase 2 subunit G: J7337_005212.
* Menaquinone <=> Menaquinol. Menaquinone + H+ + NADH <=> Menaquinol + NAD+ (R02964, EC 1.6.5.2). Catalysed by NAD(P)H dehydrogenase (quinone): J7337_012742; NAD(P)H dehydrogenase (quinone): ALTA7 (J7337_000482).
* 4-Hydroxybenzoate <=> Benzoate. Benzoate + [Reduced NADPH---hemoprotein reductase] + Oxygen <=> 4-Hydroxybenzoate + [Oxidized NADPH---hemoprotein reductase] + H2O (R01295, EC 1.14.14.92). Catalysed by benzoate 4-monooxygenase: J7337_006086, J7337_007982.
* 2-Polyprenyl-6-methoxyphenol <=> 2-Polyprenyl-6-methoxy-1,4-benzoquinone. 2-Polyprenyl-6-methoxyphenol + Oxygen <=> 2-Polyprenyl-6-methoxy-1,4-benzoquinone + H2O (R08773, EC 1.14.13.-). Catalysed by 4-hydroxy-3-polyprenylbenzoate 5-hydroxylase / 2-methoxy-6-polyprenylphenol 4-hydroxylase: J7337_001163.
* 2-Polyprenyl-6-methoxy-1,4-benzoquinone <=> 2-Polyprenyl-3-methyl-6-methoxy-1,4-benzoquinone. 2-Polyprenyl-6-methoxy-1,4-benzoquinone + S-Adenosyl-L-methionine <=> 2-Polyprenyl-3-methyl-6-methoxy-1,4-benzoquinone + S-Adenosyl-L-homocysteine (R08774). Catalysed by 2-methoxy-6-polyprenyl-1,4-benzoquinol methylase: J7337_003878.
* L-Homocysteine <=> L-Methionine. S-Methyl-L-methionine + L-Homocysteine <=> 2 L-Methionine (R11063, EC 2.1.1.10). Catalysed by homocysteine S-methyltransferase: J7337_003902.
* Sucrose <=> D-Glucose + D-Fructose. Sucrose + H2O <=> D-Fructose + D-Glucose (R00801, EC 3.2.1.10, 3.2.1.20, 3.2.1.26). Catalysed by oligo-1,6-glucosidase: J7337_006181, J7337_009239, J7337_011288, J7337_013871; alpha-glucosidase: J7337_007854, J7337_012311, J7337_012586; beta-fructofuranosidase: J7337_007366, J7337_008428, J7337_010470, J7337_012763, J7337_013740.
* alpha,alpha-Trehalose <=> D-Glucose. alpha,alpha-Trehalose + H2O <=> 2 D-Glucose (R00010, EC 3.2.1.28). Catalysed by alpha,alpha-trehalase: NTH1 (J7337_005534), J7337_009525; alpha,alpha-trehalase: J7337_011155.
* UDP-glucose <=> alpha,alpha'-Trehalose 6-phosphate. UDP-glucose + alpha-D-Glucose 6-phosphate <=> UDP + alpha,alpha'-Trehalose 6-phosphate (R02737, EC 2.4.1.15). Catalysed by trehalose 6-phosphate synthase: J7337_006718; trehalose 6-phosphate synthase/phosphatase: J7337_007188.
* alpha,alpha'-Trehalose 6-phosphate <=> D-Glucose. H2O + alpha,alpha'-Trehalose 6-phosphate <=> D-Glucose + D-Glucose 6-phosphate (R00837, EC 3.2.1.93). Catalysed by trehalose-6-phosphate hydrolase: J7337_000657.
* alpha,alpha'-Trehalose 6-phosphate <=> alpha,alpha-Trehalose. alpha,alpha'-Trehalose 6-phosphate + H2O <=> alpha,alpha-Trehalose + Orthophosphate (R02778, EC 3.1.3.12). Catalysed by trehalose 6-phosphate synthase/phosphatase: J7337_007188.
* Cellulose <=> Cellobiose. Cellulose + H2O <=> Cellulose + Cellobiose (R02886, EC 3.2.1.91). Catalysed by cellulose 1,4-beta-cellobiosidase: J7337_000962, J7337_013488; cellulose 1,4-beta-cellobiosidase: J7337_012501.
* Cellobiose <=> D-Glucose. Cellobiose + H2O <=> 2 D-Glucose (R00306, EC 3.2.1.21). Catalysed by beta-glucosidase: J7337_002457, J7337_003462, J7337_007618; beta-glucosidase: J7337_001548, J7337_001772, J7337_001827, J7337_002255, J7337_003590, J7337_003653, J7337_005156, J7337_007607, J7337_008404, J7337_009391, J7337_011057, J7337_011302, J7337_012424, J7337_012482, J7337_012985, J7337_013380, J7337_013786, CEL3B, J7337_013963.
* Cellulose <=> Cellodextrin. Cellulose + H2O <=> Cellulose + Cellodextrin (R11307, EC 3.2.1.4). Catalysed by endoglucanase: J7337_000244, J7337_001014, J7337_007431, GH51 (J7337_013692); cellulase: J7337_008129.
* Cellodextrin <=> Cellobiose. Cellodextrin + (n-2) H2O <=> (n-2) D-Glucose + Cellobiose (R02887, EC 3.2.1.21). Catalysed by beta-glucosidase: J7337_002457, J7337_003462, J7337_007618; beta-glucosidase: J7337_001548, J7337_001772, J7337_001827, J7337_002255, J7337_003590, J7337_003653, J7337_005156, J7337_007607, J7337_008404, J7337_009391, J7337_011057, J7337_011302, J7337_012424, J7337_012482, J7337_012985, J7337_013380, J7337_013786, CEL3B, J7337_013963.
* Cellodextrin <=> Cellobiose (R11308, EC 3.2.1.4, 3.2.1.91). Catalysed by endoglucanase: J7337_000244, J7337_001014, J7337_007431, GH51; cellulose 1,4-beta-cellobiosidase: J7337_000962, J7337_013488; cellulase: J7337_008129; cellulose 1,4-beta-cellobiosidase: J7337_012501.
* UDP-glucose <=> 1,3-beta-D-Glucan. UDP-glucose + 1,3-beta-D-Glucan <=> UDP + 1,3-beta-D-Glucan (R03118, EC 2.4.1.34). Catalysed by 1,3-beta-glucan synthase: J7337_007162.
* 1,3-beta-D-Glucan <=> D-Glucose. 1,3-beta-D-Glucan + H2O <=> D-Glucose + 1,3-beta-D-Glucan (R00308, EC 3.2.1.39, 3.2.1.58). Catalysed by glucan endo-1,3-beta-D-glucosidase: J7337_003916, J7337_004213; glucan 1,3-beta-glucosidase: J7337_008393, J7337_012210.
* beta-D-Glucoside <=> D-Glucose. beta-D-Glucoside + H2O <=> D-Glucose + ROH (R03527, EC 3.2.1.21). Catalysed by beta-glucosidase: J7337_002457, J7337_003462, J7337_007618; beta-glucosidase: J7337_001548, J7337_001772, J7337_001827, J7337_002255, J7337_003590, J7337_003653, J7337_005156, J7337_007607, J7337_008404, J7337_009391, J7337_011057, J7337_011302, J7337_012424, J7337_012482, J7337_012985, J7337_013380, J7337_013786, CEL3B, J7337_013963.
* D-Glucuronolactone <=> D-Glucarate. D-Glucuronolactone + NAD+ + 2 H2O <=> D-Glucarate + NADH + H+ (R02957, EC 1.2.1.3). Catalysed by aldehyde dehydrogenase (NAD+): J7337_001139, CLAH10, J7337_001798, J7337_005011, J7337_006386, J7337_006438, J7337_007322, J7337_008069, J7337_009067, J7337_009161, J7337_010574, J7337_011652.
* D-Glucarate <=> 5-Dehydro-4-deoxy-D-glucarate. D-Glucarate <=> 5-Dehydro-4-deoxy-D-glucarate + H2O (R02752, EC 4.2.1.40). Catalysed by glucarate dehydratase: J7337_012517.
* D-Glucarate <=> 2-Dehydro-3-deoxy-D-glucarate. D-Glucarate <=> 2-Dehydro-3-deoxy-D-glucarate + H2O (R08056, EC 4.2.1.40). Catalysed by glucarate dehydratase: J7337_012517.
* L-Xylulose <=> L-Arabitol. L-Arabitol + NAD+ <=> L-Xylulose + NADH + H+ (R01903, EC 1.1.1.12). Catalysed by L-arabinitol 4-dehydrogenase: LAD1 (J7337_001428), J7337_002763.
* O-Succinyl-L-homoserine <=> 2-Oxobutanoate. O-Succinyl-L-homoserine + H2O <=> 2-Oxobutanoate + Succinate + Ammonia (R00999, EC 2.5.1.48). Catalysed by cystathionine gamma-synthase: J7337_001036, MET7, J7337_008853.
* O-Succinyl-L-homoserine <=> L-Homocysteine. O-Succinyl-L-homoserine + Hydrogen sulfide <=> L-Homocysteine + Succinate (R01288, EC 2.5.1.48). Catalysed by cystathionine gamma-synthase: J7337_001036, MET7, J7337_008853.
